SRR22360839_bin.3 (ParkinsonLab/Chicken_microbiome): TCA cycle VIII (Chlamydia)
Organism: an organism or community that the file does not name
7 reactions and 1 gene.

- 2-Oxoglutarate + L-Aspartate <-> L-Glutamate + Oxaloacetate in the cytosol. L-Aspartate:2-oxoglutarate aminotransferase (EC 2.6.1.1), encoded by k141_124059_1095_19.
- 2-Oxoglutarate + L-Phenylalanine <-> L-Glutamate + Phenylpyruvate in the cytosol. L-Phenylalanine:2-oxoglutarate aminotransferase (EC 2.6.1.1, 2.6.1.57, 2.6.1.27), encoded by k141_124059_1095_19.
- 2-Oxoglutarate + L-Tyrosine <-> L-Glutamate + p-hydroxyphenylpyruvate in the cytosol. L-Tyrosine:2-oxoglutarate aminotransferase (EC 2.6.1.1), encoded by k141_124059_1095_19.
- 2-Oxoglutarate + L-Cysteine <-> L-Glutamate + Mercaptopyruvate in the cytosol. L-Cysteine:2-oxoglutarate aminotransferase (EC 2.6.1.1), encoded by k141_124059_1095_19.
- 2-Oxoglutarate + L-Cysteate <-> L-Glutamate + 3-Sulfopyruvate in the cytosol. L-Cysteate:2-oxoglutarate aminotransferase (EC 2.6.1.1), encoded by k141_124059_1095_19.
- 2-Oxoglutarate + 3-Sulfinoalanine <-> L-Glutamate + 3-Sulfinopyruvate in the cytosol. 3-Sulfino-L-alanine:2-oxoglutarate aminotransferase (EC 2.6.1.1), encoded by k141_124059_1095_19.
- 2-Oxoglutarate + (2S,4R)-2-amino-4-hydroxypentanedioate <-> L-Glutamate + (2R)-2-hydroxy-4-oxopentanedioate in the cytosol. L-erythro-4-Hydroxyglutamate:2-oxoglutarate aminotransferase (EC 2.6.1.1), encoded by k141_124059_1095_19.